One subsystem of 523796.83 (emmamglass/PATHGENN), a genome-scale metabolic model of Staphylococcus aureus subsp. aureus ST398: 4 reactions and 6 genes.
The model file names no subsystems; reactions are grouped by the subsystem or pathway that their identifiers have in BiGG, VMH, KEGG or MetaCyc, so a group may be only a fragment of its pathway.
The model names genes by KEGG entries, such as abs:AZOBR_p1130155. These are probably homologs, not this organism's own genes.

- Aldophosphamide + GSH <=> 4-Glutathionyl cyclophosphamide + H2O in the cytosol. 4-Glutathionyl Cyclophosphamide Hydrolase (EC 2.5.1.18), encoded by abs:AZOBR_p1130155 or sas:SAS0873 or pfn:HZ99_07470.
- 2-Phenyl-1,3-propanediol monocarbamate + NAD <=> 3-Carbamoyl-2-phenylpropionaldehyde + NADH + H+ in the cytosol. 2-phenyl-1,3-propanediol monocarbamate:NAD+ oxidoreductase (EC 1.1.1.1), encoded by sud:ST398NM01_0686 or bals:HWV54_06770 or reh:H16_B1699.
- 4-Hydroxy-5-phenyltetrahydro-1,3-oxazin-2-one + NAD => 5-Phenyl-1,3-oxazinane-2,4-dione + NADH + H+ in the cytosol. 4-hydroxy-5-phenyltetrahydro-1,3-oxazin-2-one:NAD+ oxidoreductase (EC 1.1.1.1), encoded by sud:ST398NM01_0686 or bals:HWV54_06770 or reh:H16_B1699.
- NADH + H+ + Aldophosphamide <=> Alcophosphamide + NAD in the cytosol. alcophosphamide:NAD+ oxidoreductase (EC 1.1.1.1), encoded by sud:ST398NM01_0686 or bals:HWV54_06770 or reh:H16_B1699.

Subsystem: Drug metabolism - cytochrome P450